RA9 (SystemsBioinformatics/pub-data): 6-hydroxymethyl-dihydropterin diphosphate biosynthesis I
Organism: Pseudomonas putida KT2440
3 reactions and 4 genes.

- GTP + H2O → 7,8-dihydroneopterin 3'-triphosphate + formate + H+ in the system. GTP cyclohydrolase (EC 3.5.4.16), encoded by PP_1823 or PP_2512.
- 7,8-dihydroneopterin → 6-(hydroxymethyl)-7,8-dihydropterin + glycolaldehyde in the system. dihydroneopterin aldolase;7,8-dihydroneopterin aldolase (EC 4.1.2.25), encoded by PP_0392.
- 6-(hydroxymethyl)-7,8-dihydropterin + ATP → AMP + (7,8-dihydropterin-6-yl)methyl diphosphate + H+ in the system. 6-hydroxymethyl-7,8-dihydropterin pyrophosphokinase;ATP:2-amino-4-hydroxy-6-hydroxymethyl-7,8-dihydropteridine 6-diphosphotransferase;2-amino-4-hydroxy-6-hydroxymethyldihydropteridine pyrophosphokinase;2-amino-4-hydroxy-6-hydroxymethyldihydropteridine diphosphokinase (EC 2.7.6.3), encoded by PP_4698.

Genes: PP_1823, PP_2512, PP_4698, PP_0392